heparan sulfate degradation in an organism or community that the file does not name
Subsystem of GCA_001314995.1 (dienerlab/2026_strain_course), a genome-scale metabolic model of an organism or community that the file does not name. It holds 4 reactions and 14 genes.

1. N-Sulfo-D-glucosamine sulfohydrolase, EC 3.10.1.1
   H2O + N-Sulfo-D-glucosamine => Sulfate + GLUM  (cytosol)
   Genes: CP012938_1_1671 or CP012938_1_2013 or CP012938_1_2250 or CP012938_1_3575 or CP012938_1_3577 or CP012938_1_4782

2. 3-D-Glucuronosyl-N2,6-disulfo-beta-D-glucosamine glucuronohydrolase, EC 3.2.1.56
   H2O + 3-D-Glucuronosyl-N2,6-disulfo-beta-D-glucosamine => Glucuronate + N2,6-Disulfo-D-glucosamine  (cytosol)
   Genes: CP012938_1_173 or CP012938_1_1780 or CP012938_1_188 or CP012938_1_3060 or CP012938_1_3186 or CP012938_1_3417 or CP012938_1_43 or CP012938_1_4784

3. N-Sulfo-D-glucosamine sulfohydrolase, EC 3.10.1.1
   H2O + N-Sulfo-D-glucosamine => Sulfate + beta-D-Glucosamine  (cytosol)
   Genes: CP012938_1_1671 or CP012938_1_2013 or CP012938_1_2250 or CP012938_1_3575 or CP012938_1_3577 or CP012938_1_4782

4. 3-D-Glucuronosyl-N2,6-disulfo-beta-D-glucosamine glucuronohydrolase, EC 3.2.1.56
   H2O + 3-D-Glucuronosyl-N2,6-disulfo-beta-D-glucosamine => N2,6-Disulfo-D-glucosamine + beta-D-Glucuronic acid  (cytosol)
   Genes: CP012938_1_173 or CP012938_1_1780 or CP012938_1_188 or CP012938_1_3060 or CP012938_1_3186 or CP012938_1_3417 or CP012938_1_43 or CP012938_1_4784

Genes: CP012938_1_1671, CP012938_1_2013, CP012938_1_2250, CP012938_1_3575, CP012938_1_3577, CP012938_1_4782, CP012938_1_173, CP012938_1_1780, CP012938_1_188, CP012938_1_3060, CP012938_1_3186, CP012938_1_3417, CP012938_1_43, CP012938_1_4784